Pathway: Peptidoglycan biosynthesis - Erwinia sp. Ejp617
KEGG pathway erj00550
Organism: Erwinia sp. Ejp617 (Prokaryotes > Bacteria > Enterobacteria > Erwinia)
Genes are placed on KEGG's reference pathway by orthology. The organism may not use every step.
Class: Metabolism > Glycan biosynthesis and metabolism

[Reactions]
UDP-N-acetyl-alpha-D-glucosamine => UDP-N-acetyl-3-(1-carboxyvinyl)-D-glucosamine. Phosphoenolpyruvate + UDP-N-acetyl-alpha-D-glucosamine <=> UDP-N-acetyl-3-(1-carboxyvinyl)-D-glucosamine + Orthophosphate (R00660, EC 2.5.1.7). Catalysed by UDP-N-acetylglucosamine 1-carboxyvinyltransferase: murA (EJP617_15050).
UDP-N-acetyl-3-(1-carboxyvinyl)-D-glucosamine => UDP-N-acetylmuramate. UDP-N-acetylmuramate + NAD+ <=> UDP-N-acetyl-3-(1-carboxyvinyl)-D-glucosamine + NADH + H+ (R03191, EC 1.3.1.98). Catalysed by UDP-N-acetylmuramate dehydrogenase: murB (EJP617_13330).
UDP-N-acetylmuramate => UDP-N-acetylmuramoyl-L-alanine. ATP + UDP-N-acetylmuramate + L-Alanine <=> ADP + Orthophosphate + UDP-N-acetylmuramoyl-L-alanine (R03193, EC 6.3.2.8). Catalysed by UDP-N-acetylmuramate--alanine ligase: murC (EJP617_03500).
UDP-N-acetylmuramoyl-L-alanine => UDP-N-acetylmuramoyl-L-alanyl-D-glutamate. ATP + UDP-N-acetylmuramoyl-L-alanine + D-Glutamate <=> ADP + Orthophosphate + UDP-N-acetylmuramoyl-L-alanyl-D-glutamate (R02783, EC 6.3.2.9). Catalysed by UDP-N-acetylmuramoylalanine--D-glutamate ligase: murD (EJP617_03530).
UDP-N-acetylmuramoyl-L-alanyl-gamma-D-glutamyl-L-lysine + D-Alanyl-D-alanine => UDPMurNAc(oyl-L-Ala-D-gamma-Glu-L-Lys-D-Ala-D-Ala). ATP + UDP-N-acetylmuramoyl-L-alanyl-gamma-D-glutamyl-L-lysine + D-Alanyl-D-alanine <=> ADP + Orthophosphate + UDPMurNAc(oyl-L-Ala-D-gamma-Glu-L-Lys-D-Ala-D-Ala) (R04573, EC 6.3.2.10). Catalysed by UDP-N-acetylmuramoyl-tripeptide--D-alanyl-D-alanine ligase: murF (EJP617_03550).
UDPMurNAc(oyl-L-Ala-D-gamma-Glu-L-Lys-D-Ala-D-Ala) + di-trans,poly-cis-Undecaprenyl phosphate => MurAc(oyl-L-Ala-D-gamma-Glu-L-Lys-D-Ala-D-Ala)-diphospho-undecaprenol. UDPMurNAc(oyl-L-Ala-D-gamma-Glu-L-Lys-D-Ala-D-Ala) + di-trans,poly-cis-Undecaprenyl phosphate <=> UMP + MurAc(oyl-L-Ala-D-gamma-Glu-L-Lys-D-Ala-D-Ala)-diphospho-undecaprenol (R05629, EC 2.7.8.13). Catalysed by phospho-N-acetylmuramoyl-pentapeptide-transferase: mraY (EJP617_03540).
MurAc(oyl-L-Ala-D-gamma-Glu-L-Lys-D-Ala-D-Ala)-diphospho-undecaprenol => Undecaprenyl-diphospho-N-acetylmuramoyl-(N-acetylglucosamine)-L-alanyl-gamma-D-glutamyl-L-lysyl-D-alanyl-D-alanine. MurAc(oyl-L-Ala-D-gamma-Glu-L-Lys-D-Ala-D-Ala)-diphospho-undecaprenol + UDP-N-acetyl-alpha-D-glucosamine <=> Undecaprenyl-diphospho-N-acetylmuramoyl-(N-acetylglucosamine)-L-alanyl-gamma-D-glutamyl-L-lysyl-D-alanyl-D-alanine + UDP (R05662, EC 2.4.1.227). Catalysed by UDP-N-acetylglucosamine--N-acetylmuramyl-(pentapeptide) pyrophosphoryl-undecaprenol N-acetylglucosamine transferase: murG (EJP617_03510).
UDP-N-acetylmuramoyl-L-alanyl-D-glutamate => UDP-N-acetylmuramoyl-L-alanyl-gamma-D-glutamyl-meso-2,6-diaminopimelate. ATP + UDP-N-acetylmuramoyl-L-alanyl-D-glutamate + meso-2,6-Diaminoheptanedioate <=> ADP + Orthophosphate + UDP-N-acetylmuramoyl-L-alanyl-gamma-D-glutamyl-meso-2,6-diaminopimelate (R02788, EC 6.3.2.13). Catalysed by UDP-N-acetylmuramoyl-L-alanyl-D-glutamate--2,6-diaminopimelate ligase: murE (EJP617_03560).
UDP-N-acetylmuramoyl-L-alanyl-gamma-D-glutamyl-meso-2,6-diaminopimelate + D-Alanyl-D-alanine => UDP-N-acetylmuramoyl-L-alanyl-D-glutamyl-6-carboxy-L-lysyl-D-alanyl-D-alanine. ATP + UDP-N-acetylmuramoyl-L-alanyl-gamma-D-glutamyl-meso-2,6-diaminopimelate + D-Alanyl-D-alanine <=> ADP + Orthophosphate + UDP-N-acetylmuramoyl-L-alanyl-D-glutamyl-6-carboxy-L-lysyl-D-alanyl-D-alanine (R04617, EC 6.3.2.10). Catalysed by UDP-N-acetylmuramoyl-tripeptide--D-alanyl-D-alanine ligase: murF.
UDP-N-acetylmuramoyl-L-alanyl-D-glutamyl-6-carboxy-L-lysyl-D-alanyl-D-alanine + di-trans,poly-cis-Undecaprenyl phosphate => Undecaprenyl-diphospho-N-acetylmuramoyl-L-alanyl-D-glutamyl-meso-2,6-diaminopimeloyl-D-alanyl-D-alanine. UDP-N-acetylmuramoyl-L-alanyl-D-glutamyl-6-carboxy-L-lysyl-D-alanyl-D-alanine + di-trans,poly-cis-Undecaprenyl phosphate <=> UMP + Undecaprenyl-diphospho-N-acetylmuramoyl-L-alanyl-D-glutamyl-meso-2,6-diaminopimeloyl-D-alanyl-D-alanine (R05630, EC 2.7.8.13). Catalysed by phospho-N-acetylmuramoyl-pentapeptide-transferase: mraY.
Undecaprenyl-diphospho-N-acetylmuramoyl-L-alanyl-D-glutamyl-meso-2,6-diaminopimeloyl-D-alanyl-D-alanine => Undecaprenyl-diphospho-N-acetylmuramoyl-(N-acetylglucosamine)-L-alanyl-D-glutamyl-meso-2,6-diaminopimeloyl-D-alanyl-D-alanine. Undecaprenyl-diphospho-N-acetylmuramoyl-L-alanyl-D-glutamyl-meso-2,6-diaminopimeloyl-D-alanyl-D-alanine + UDP-N-acetyl-alpha-D-glucosamine <=> Undecaprenyl-diphospho-N-acetylmuramoyl-(N-acetylglucosamine)-L-alanyl-D-glutamyl-meso-2,6-diaminopimeloyl-D-alanyl-D-alanine + UDP (R05032, EC 2.4.1.227). Catalysed by UDP-N-acetylglucosamine--N-acetylmuramyl-(pentapeptide) pyrophosphoryl-undecaprenol N-acetylglucosamine transferase: murG.
UDP-N-acetyl-3-(1-carboxyvinyl)-D-glucosamine => UDP-N-acetylmuramate. UDP-N-acetylmuramate + NADP+ <=> UDP-N-acetyl-3-(1-carboxyvinyl)-D-glucosamine + NADPH + H+ (R03192, EC 1.3.1.98). Catalysed by UDP-N-acetylmuramate dehydrogenase: murB.
D-Alanine <=> D-Alanyl-D-alanine. ATP + 2 D-Alanine <=> ADP + Orthophosphate + D-Alanyl-D-alanine (R01150, EC 6.3.2.4). Catalysed by D-alanine-D-alanine ligase: ddl (EJP617_03490).
trans,trans-Farnesyl diphosphate => di-trans,poly-cis-Undecaprenyl diphosphate. trans,trans-Farnesyl diphosphate + 8 Isopentenyl diphosphate <=> di-trans,poly-cis-Undecaprenyl diphosphate + 8 Diphosphate (R06447, EC 2.5.1.31). Catalysed by undecaprenyl diphosphate synthase: uppS (EJP617_02140).
di-trans,poly-cis-Undecaprenyl diphosphate => di-trans,poly-cis-Undecaprenyl phosphate. di-trans,poly-cis-Undecaprenyl diphosphate + H2O <=> di-trans,poly-cis-Undecaprenyl phosphate + Orthophosphate (R05627, EC 3.6.1.27). Catalysed by undecaprenyl-diphosphatase: uppP (EJP617_15770).

[Other genes on the map]
mtgA (EJP617_14870): monofunctional biosynthetic peptidoglycan transglycosylase [K03814; EC 2.4.99.28]
mrcA (EJP617_09170): peptidoglycan synthetase [K05366; EC 2.4.99.28, 3.4.16.4]
mrcB (EJP617_02520): penicillin-binding protein 1b [K05365; EC 2.4.99.28, 3.4.16.4]
ftsW (EJP617_03520): cell division protein FtsW [K03588; EC 2.4.99.28]
mrdB (EJP617_22400): cell wall shape-determining protein [K05837; EC 2.4.99.28]
EJP617_22410: penicillin-binding protein 2 [K05515; EC 3.4.16.4]
ftsI (EJP617_03570): Peptidoglycan synthetase [K03587; EC 3.4.16.4]
EJP617_18440: Peptidoglycan synthetase [K03587; EC 3.4.16.4]
dacA (EJP617_22380): D-alanyl-D-alanine carboxypeptidase, fraction [K07258; EC 3.4.16.4]
dacC (EJP617_24030): D-alanyl-D-alanine carboxypeptidase [K07258; EC 3.4.16.4]
EJP617_15130: D-alanyl-D-alanine carboxypeptidase/endopeptidase [K07259; EC 3.4.16.4, 3.4.21.-]
